1263011.0 (lanl/friendlyNets): Reactions with no subsystem (part 1 of 2)
Organism: Firmicutes bacterium CAG:238
201 reactions and 138 genes.

- fa6 + ATP + CoA -> AMP + fa6coa + PPi in the cytosol. FACOAL160(ISO) (EC 6.2.1.3), encoded by CDA91137.1 or CDA89322.1 or CDA90932.1 or CDA92167.1.
- -> DNA replication in the cytosol. DNA replication, encoded by ((CDA90361.1 or CDA89918.1) and CDA90089.1 and (CDA90640.1 or CDA90564.1 or CDA89849.1) and CDA92466.1 and CDA90570.1 and CDA89837.1 and CDA90230.1 and CDA90024.1 and CDA91563.1 and CDA90228.1 and CDA89836.1 and CDA90091.1 and CDA92283.1 and CDA91986.1) or CDA92276.1 or CDA92608.1.
- 0.00719528 Siroheme + 0.00719528 Calomide + 0.00719528 Mn2+ + 0.0544956 L-Tryptophan + 0.0251172 Phosphatidylglycerol dioctadecanoyl + 0.00719528 Sulfate + 0.00309563 Stearoyllipoteichoic acid (n=24), linked, glucose substituted + 0.00719528 Heme + 0.0251172 Stearoylcardiolipin (B. subtilis) + 0.00309563 tcam + 0.00719528 Ca2+ + 0.00719528 Menaquinone 8 + 0.00309563 Stearoyllipoteichoic acid (n=24), linked, D-alanine substituted + 0.00719528 Cl- + 0.00719528 5-Methyltetrahydrofolate + 0.00719528 2-Demethylmenaquinone 8 + 0.0116907 dGTP + 0.00719528 S-Adenosyl-L-methionine + 0.409331 Glycine + 0.176189 L-Phenylalanine + RNA transcription + Protein biosynthesis + 0.161028 L-Proline + 0.00719528 Tetrahydrofolate + 0.00719528 FAD + 0.0151845 TTP + 0.0424026 GTP + 0.00309563 glycerol teichoic acid (n=45), linked, unsubstituted + 0.11104 L-Tyrosine + 0.186842 L-Threonine + 0.00309563 Stearoyllipoteichoic acid (n=24), linked, unsubstituted + 0.267561 L-Alanine + 0.0261242 CTP + 0.261005 L-Glutamine + 0.0251172 phosphatidylethanolamine dioctadecanoyl + 41.2914 ATP + 0.00719528 NADP + 0.056954 L-Cysteine + 0.00719528 Fe2+ + 0.00719528 BIOT + 0.193398 L-Arginine + 0.00719528 Putrescine + 0.34746 L-Leucine + 0.00719528 UDP-N-acetylglucosamine + 0.00719528 CoA + 0.00719528 ACP + 0.00719528 Spermidine + 0.00309563 Stearoyllipoteichoic acid (n=24), linked, N-acetyl-D-glucosamine + 0.148326 L-Aspartate + 0.00719528 TPP + 0.00309563 glycerol teichoic acid (n=45), linked, D-ala substituted + 0.00719528 Mg + 0.00309563 Bactoprenyl diphosphate + 0.00719528 NAD + DNA replication + 0.261005 L-Glutamate + 0.00309563 Peptidoglycan polymer (n subunits) + 0.0151845 dATP + 0.00719528 FMN + 0.00719528 K+ + 0.216753 L-Serine + 0.00719528 GSH + 0.00719528 Zn2+ + 0.307716 L-Valine + 0.148326 L-Asparagine + 41.257 H+ + 0.0819482 L-Histidine + 0.113498 L-Methionine + 0.0116907 dCTP + 0.00719528 Riboflavin + 0.270429 L-Isoleucine + 0.0282247 UTP + 0.00719528 fe3 + 0.323695 L-Lysine + 0.00719528 10-Formyltetrahydrofolate + 0.00309563 glycerol teichoic acid (n=45), linked, glucose substituted + 0.00719528 Ubiquinone-8 + 0.00719528 Co2+ + 0.00719528 Cu2+ + 0.00719528 Pyridoxal phosphate -> 0.00719528 apo-ACP + Biomass + 0.00719528 Cobinamide + 41.2498 Phosphate + 0.00719528 Dimethylbenzimidazole + 41.257 ADP + 0.0123825 Peptidoglycan polymer (n-1 subunits) + 45.354 H2O + 0.184897 PPi in the cytosol. biomass, no gene assigned.
- Prenol-45n teichoic acid-glucose substituted + Peptidoglycan polymer (n-1 subunits) <-> glycerol teichoic acid (n=45), linked, glucose substituted + H+ + Undecaprenylphosphate in the cytosol. Teichoic acid (glucose substituted) export (EC 3.6.3.40), encoded by CDA90733.1 and CDA90731.1.
- Prenol-45n teichoic acid + Peptidoglycan polymer (n-1 subunits) <-> glycerol teichoic acid (n=45), linked, unsubstituted + H+ + Undecaprenylphosphate in the cytosol. Teichoic acid (unsubstituted) export (EC 3.6.3.40), encoded by CDA90733.1 and CDA90731.1.
- Prenol-45n teichoic acid-alanine substituted + Peptidoglycan polymer (n-1 subunits) <-> glycerol teichoic acid (n=45), linked, D-ala substituted + H+ + Undecaprenylphosphate in the cytosol. Teichoic acid (D-alanine substituted) export (EC 3.6.3.40), encoded by CDA90733.1 and CDA90731.1.
- Undecaprenyl-diphospho-N-acetylmuramoyl--N-acetylglucosamine-L-ala-D-glu-meso-2-6-diaminopimeloyl-D-ala-D-ala + Peptidoglycan polymer (n-1 subunits) <-> Bactoprenyl diphosphate + Peptidoglycan polymer (n subunits) in the cytosol. Peptidoglycan subunit synthesis, encoded by CDA91553.1 or CDA92398.1.
- gly-asp-L + H2O <-> Glycine + L-Aspartate in the cytosol. aminopeptidase (EC 3.4.13.18), encoded by CDA91944.1.
- Gly-Phe + H2O <-> L-Phenylalanine + Glycine in the cytosol. Gly-Phe aminopeptidase (EC 3.4.11.2), encoded by CDA91944.1.
- H2O + L-alanylglycine <-> L-Alanine + Glycine in the cytosol. aminopeptidase (EC 3.4.13.18), encoded by CDA91944.1.
- Gly-Tyr + H2O <-> L-Tyrosine + Glycine in the cytosol. Gly-Try aminopeptidase (EC 3.4.11.2), encoded by CDA91944.1.
- Gly-Gln + H2O <-> Glycine + L-Glutamine in the cytosol. aminopeptidase (EC 3.4.13.18), encoded by CDA91944.1.
- Gly-Cys + H2O <-> Glycine + L-Cysteine in the cytosol. Gly-Cys aminopeptidase (EC 3.4.11.2), encoded by CDA91944.1.
- gly-glu-L + H2O <-> L-Glutamate + Glycine in the cytosol. methionyl aminopeptidase, encoded by CDA91944.1.
- L-Glutamate + 10-Formyltetrahydrofolate + ATP -> 10-Formyl-THF-L-glutamate + ADP + Phosphate + H+ in the cytosol. 10-Formyltetrahydrofolate:L-glutamate ligase (ADP-forming) (EC 6.3.2.12, 6.3.2.17), encoded by CDA90632.1 and CDA90632.1.
- H2O + ala-L-glu-L <-> L-Glutamate + L-Alanine in the cytosol. methionyl aminopeptidase, encoded by CDA91944.1.
- H2O + ala-L-Thr-L <-> L-Threonine + L-Alanine in the cytosol. methionyl aminopeptidase, encoded by CDA91944.1.
- Ala-Gln + H2O <-> L-Alanine + L-Glutamine in the cytosol. aminopeptidase (EC 3.4.13.18), encoded by CDA91944.1.
- H2O + ala-L-asp-L <-> L-Alanine + L-Aspartate in the cytosol. aminopeptidase (EC 3.4.13.18), encoded by CDA91944.1.
- Ala-His + H2O <-> L-Alanine + L-Histidine in the cytosol. aminopeptidase (EC 3.4.13.18), encoded by CDA91944.1.
- met-L-ala-L + H2O + H+ <-> L-Alanine + L-Methionine in the cytosol. methionyl aminopeptidase, encoded by CDA91944.1.
- H2O + Gly-Met <-> Glycine + L-Methionine in the cytosol. aminopeptidase (EC 3.4.13.18), encoded by CDA91944.1.
- Gly-Leu + H2O <-> Glycine + L-Leucine in the cytosol. Gly-Leu aminopeptidase (EC 3.4.11.2), encoded by CDA91944.1.
- H2O + gly-asn-L <-> Glycine + L-Asparagine in the cytosol. methionyl aminopeptidase, encoded by CDA91944.1.
- 1-Acyl-sn-glycero-3-phosphoethanolamine hexadec-9-enoyl + H2O <-> Glycerophosphoethanolamine + hexadecenoate + H+ in the cytosol. Lysophospholipase L1 (2-acylglycerophosphoethanolamine, n-C16:1) (periplasm) (EC 3.1.1.5), encoded by CDA90006.1 or CDA90676.1.
- 2-Acyl-sn-glycero-3-phosphoethanolamine dodecanoyl + H2O <-> H+ + Glycerophosphoethanolamine + ddca in the cytosol. Lysophospholipase L2 (2-acylglycerophosphoethanolamine, n-C12:0) (EC 3.1.1.5), encoded by CDA90006.1 or CDA90676.1.
- L-2-Lysophosphatidylethanolamine + H2O <-> H+ + Glycerophosphoethanolamine + octadecenoate in the cytosol. Lysophospholipase L1 (2-acylglycerophosphoethanolamine, n-C18:1) (periplasm) (EC 3.1.1.5), encoded by CDA90006.1 or CDA90676.1.
- 2-Acyl-sn-glycero-3-phosphoethanolamine (n-C16:0) + H2O <-> Palmitate + H+ + Glycerophosphoethanolamine in the cytosol. Lysophospholipase L2 (2-acylglycerophosphoethanolamine, n-C16:0) (EC 3.1.1.5), encoded by CDA90006.1 or CDA90676.1.
- 1-hexadecanoyl-sn-glycerol 3-phosphate + H2O <-> 2 H+ + Glycerol-3-phosphate + Palmitate in the cytosol. Lysophospholipase L1 (2-acylglycerophosphotidate, n-C16:0) (periplasm) (EC 3.1.1.5), encoded by CDA90006.1 or CDA90676.1.
- Glycerol-3-phosphate + CDP-1,2-diisopentadecanoylglycerol <-> Diisopentadecanoylphosphatidylglycerophosphate + CMP in the cytosol. isopentadecanoyl-CDPdiacylglycerol:sn-glycerol-3-phosphate 3-phosphatidyltransferase (EC 2.7.8.5), encoded by CDA90475.1.
- 2-dodecanoyl-sn-glycerol 3-phosphate + H2O <-> ddca + 2 H+ + Glycerol-3-phosphate in the cytosol. Lysophospholipase L2 (2-acylglycerophosphotidate, n-C12:0) (EC 3.1.1.5), encoded by CDA90006.1 or CDA90676.1.
- 1-dodecanoyl-sn-glycerol 3-phosphate + H2O <-> H+ + Glycerol-3-phosphate + ddca in the cytosol. Lysophospholipase L1 (2-acylglycerophosphotidate, n-C12:0) (periplasm) (EC 3.1.1.5), encoded by CDA90006.1 or CDA90676.1.
- 2-octadec-11-enoyl-sn-glycerol 3-phosphate + H2O <-> octadecenoate + 2 H+ + Glycerol-3-phosphate in the cytosol. Lysophospholipase L2 (2-acylglycerophosphotidate, n-C18:1) (EC 3.1.1.5), encoded by CDA90006.1 or CDA90676.1.
- 1-octadec-11-enoyl-sn-glycerol 3-phosphate + H2O <-> 2 H+ + Glycerol-3-phosphate + octadecenoate in the cytosol. Lysophospholipase L1 (2-acylglycerophosphotidate, n-C18:1) (periplasm) (EC 3.1.1.5), encoded by CDA90006.1 or CDA90676.1.
- Glycerol-3-phosphate + CDP-1,2-dianteisopentadecanoylglycerol <-> Dianteisopentadecanoylphosphatidylglycerophosphate + CMP in the cytosol. anteisopentadecanoyl-CDPdiacylglycerol:sn-glycerol-3-phosphate 3-phosphatidyltransferase (EC 2.7.8.5), encoded by CDA90475.1.
- CDP-1,2-dihexadecanoylglycerol + Glycerol-3-phosphate <-> Phosphatidylglycerophosphate dihexadecanoyl + CMP in the cytosol. Phosphatidylglycerol synthase (n-C16:0) (EC 2.7.8.5), encoded by CDA90475.1.
- CDP-1,2-dioctadec-11-enoylglycerol + Glycerol-3-phosphate <-> Phosphatidylglycerophosphate dioctadec-11-enoyl + CMP in the cytosol. Phosphatidylglycerol synthase (n-C18:1) (EC 2.7.8.5), encoded by CDA90475.1.
- 2-octadecanoyl-sn-glycerol 3-phosphate + H2O <-> ocdca + 2 H+ + Glycerol-3-phosphate in the cytosol. Lysophospholipase L2 (2-acylglycerophosphotidate, n-C18:0) (EC 3.1.1.5), encoded by CDA90006.1 or CDA90676.1.
- 1-octadecanoyl-sn-glycerol 3-phosphate + H2O <-> H+ + Glycerol-3-phosphate + ocdca in the cytosol. Lysophospholipase L1 (2-acylglycerophosphotidate, n-C18:0) (periplasm) (EC 3.1.1.5), encoded by CDA90006.1 or CDA90676.1.
- Glycerol-3-phosphate + CDP-1,2-diisohexadecanoylglycerol <-> Diisohexadecanoylphosphatidylglycerophosphate + CMP in the cytosol. isohexadecanoyl-CDPdiacylglycerol:sn-glycerol-3-phosphate 3-phosphatidyltransferase (EC 2.7.8.5), encoded by CDA90475.1.
- 2-hexadec-9-enoyl-sn-glycerol 3-phosphate + H2O <-> 2 H+ + Glycerol-3-phosphate + hexadecenoate in the cytosol. Lysophospholipase L2 (2-acylglycerophosphotidate, n-C16:1) (EC 3.1.1.5), encoded by CDA90006.1 or CDA90676.1.
- Dodecanoyl-ACP + Glycerol-3-phosphate -> ACP + 1-dodecanoyl-sn-glycerol 3-phosphate in the cytosol. glycerol-3-phosphate acyltransferase (C12:0) (EC 2.3.1.15), encoded by CDA89411.1.
- ACP + ATP + hexadecenoate -> Hexadecenoyl-ACP + PPi + AMP + 2 H+ in the cytosol. acyl-[acyl-carrier-protein] synthetase  (n-C16:1) (EC 6.2.1.20), encoded by CDA89411.1.
- ATP + ddca + ACP -> PPi + AMP + H+ + Dodecanoyl-ACP in the cytosol. laurate-[acyl-carrier-protein] ligase (EC 6.2.1.20), encoded by CDA89411.1.
- ATP + ACP + tetradecenoate -> PPi + AMP + 2 H+ + Tetradecenoyl-ACP in the cytosol. acyl-[acyl-carrier-protein] synthetase  (n-C14:1) (EC 6.2.1.20), encoded by CDA89411.1.
- Tetradecenoyl-ACP + 2 H+ + Glycerol-3-phosphate -> ACP + 1-tetradec-7-enoyl-sn-glycerol 3-phosphate in the cytosol. glycerol-3-phosphate acyltransferase (C14:1) (EC 2.3.1.15), encoded by CDA89411.1.
- 1-tetradec-7-enoyl-sn-glycerol 3-phosphate + H2O -> tetradecenoate + 2 H+ + Glycerol-3-phosphate in the cytosol. Lysophospholipase L1 (2-acylglycerophosphotidate, n-C14:1) (periplasm) (EC 3.1.1.5), encoded by CDA90006.1 or CDA90676.1.
- Glycerol-3-phosphate + CDP-1,2-dioctadecanoylglycerol <-> Phosphatidylglycerophosphate dioctadecanoyl + CMP in the cytosol. Phosphatidylglycerol synthase (n-C18:0) (EC 2.7.8.5), encoded by CDA90475.1.
- H2O + Phosphatidylglycerophosphate dioctadecanoyl -> Phosphate + H+ + Phosphatidylglycerol dioctadecanoyl in the cytosol. phosphatidylglycerol phosphate phosphatase (n-C18:0) (EC 3.1.3.27), no gene assigned.
- 2 Phosphatidylglycerol dioctadecanoyl -> Glycerol + Stearoylcardiolipin (B. subtilis) in the cytosol. stearoyl-cardiolipin synthase, no gene assigned.
- 2-hexadecanoyl-sn-glycerol 3-phosphate + H2O <-> 2 H+ + Glycerol-3-phosphate + Palmitate in the cytosol. Lysophospholipase L2 (2-acylglycerophosphotidate, n-C16:0) (EC 3.1.1.5), encoded by CDA90006.1 or CDA90676.1.
- Glycerol-3-phosphate + CDP-1,2-ditetradec-7-enoylglycerol <-> Phosphatidylglycerophosphate ditetradec-7-enoyl + CMP in the cytosol. Phosphatidylglycerol synthase (n-C14:1) (EC 2.7.8.5), encoded by CDA90475.1.
- 2-tetradecanoyl-sn-glycerol 3-phosphate + H2O <-> 2 H+ + Glycerol-3-phosphate + Myristic acid in the cytosol. Lysophospholipase L2 (2-acylglycerophosphotidate, n-C14:0) (EC 3.1.1.5), encoded by CDA90006.1 or CDA90676.1.
- Glycerophosphoserine + H2O <-> L-Serine + H+ + Glycerol-3-phosphate in the cytosol. Glycerophosphodiester phosphodiesterase (Glycerophosphoserine) (EC 3.1.4.46), encoded by CDA90509.1.
- CDP-1,2-diisohexadecanoylglycerol + L-Serine -> Diisohexadecanoylphosphatidylserine + CMP + 2 H+ in the cytosol. isohexadecanoyl-CDPdiacylglycerol-serine O-phosphatidyltransferase (EC 2.7.8.8), encoded by CDA89422.1.
- 2 H+ + Diisohexadecanoylphosphatidylserine -> Diisohexadecanoylphosphatidylethanolamine + CO2 in the cytosol. isohexadecanoyl-phosphatidylserine decarboxylase (EC 4.1.1.65), encoded by CDA89423.1.
- CDP-1,2-diisotetradecanoylglycerol + L-Serine -> Diisotetradecanoylphosphatidylserine + CMP + 2 H+ in the cytosol. isotetradecanoyl-CDPdiacylglycerol-serine O-phosphatidyltransferase (EC 2.7.8.8), encoded by CDA89422.1.
- 2 H+ + Diisotetradecanoylphosphatidylserine -> Diisotetradecanoylphosphatidylethanolamine + CO2 in the cytosol. isotetradecanoyl-phosphatidylserine decarboxylase (EC 4.1.1.65), encoded by CDA89423.1.
- CDP-1,2-ditetradecanoylglycerol + L-Serine -> phosphatidylserine ditetradecanoyl + CMP + 2 H+ in the cytosol. Phosphatidylserine syntase (n-C14:0) (EC 2.7.8.8), encoded by CDA89422.1.
- 2 H+ + phosphatidylserine ditetradecanoyl -> phosphatidylethanolamine ditetradecanoyl + CO2 in the cytosol. Phosphatidylserine decarboxylase (n-C14:0) (EC 4.1.1.65), encoded by CDA89423.1.
- CDP-1,2-dihexadec-9-enoylglycerol + L-Serine -> phosphatidylserine dihexadec-9-enoyl + CMP + 2 H+ in the cytosol. Phosphatidylserine syntase (n-C16:1) (EC 2.7.8.8), encoded by CDA89422.1.
- 2 H+ + phosphatidylserine dihexadec-9-enoyl -> phosphatidylethanolamine dihexadec-9enoyl + CO2 in the cytosol. Phosphatidylserine decarboxylase (n-C16:1) (EC 4.1.1.65), encoded by CDA89423.1.
- CDP-1,2-dianteisopentadecanoylglycerol + L-Serine -> Dianteisopentadecanoylphosphatidylserine + CMP + 2 H+ in the cytosol. anteisopentadecanoyl-CDPdiacylglycerol-serine O-phosphatidyltransferase (EC 2.7.8.8), encoded by CDA89422.1.
- 2 H+ + Dianteisopentadecanoylphosphatidylserine -> Dianteisopentadecanoylphosphatidylethanolamine + CO2 in the cytosol. anteisopentadecanoyl-phosphatidylserine decarboxylase (EC 4.1.1.65), encoded by CDA89423.1.
- CDP-1,2-dianteisoheptadecanoylglycerol + L-Serine -> Dianteisoheptadecanoylphosphatidylserine + CMP + 2 H+ in the cytosol. anteisoheptadecanoyl-CDPdiacylglycerol-serine O-phosphatidyltransferase (EC 2.7.8.8), encoded by CDA89422.1.
- 2 H+ + Dianteisoheptadecanoylphosphatidylserine -> Dianteisoheptadecanoylphosphatidylethanolamine + CO2 in the cytosol. anteisoheptadecanoyl-phosphatidylserine decarboxylase (EC 4.1.1.65), encoded by CDA89423.1.
- L-Serine + CDP-1,2-dioctadecanoylglycerol -> CMP + 2 H+ + phosphatidylserine dioctadecanoyl in the cytosol. Phosphatidylserine syntase (n-C18:0) (EC 2.7.8.8), encoded by CDA89422.1.
- phosphatidylserine dioctadecanoyl + 2 H+ -> phosphatidylethanolamine dioctadecanoyl + CO2 in the cytosol. Phosphatidylserine decarboxylase (n-C18:0) (EC 4.1.1.65), encoded by CDA89423.1.
- L-Serine + CDP-1,2-didodecanoylglycerol -> CMP + 2 H+ + phosphatidylserine didodecanoyl in the cytosol. Phosphatidylserine syntase (n-C12:0) (EC 2.7.8.8), encoded by CDA89422.1.
- phosphatidylserine didodecanoyl + 2 H+ -> phosphatidylethanolamine didodecanoyl + CO2 in the cytosol. Phosphatidylserine decarboxylase (n-C12:0) (EC 4.1.1.65), encoded by CDA89423.1.
- L-Serine + CDP-1,2-diisopentadecanoylglycerol -> CMP + 2 H+ + Diisopentadecanoylphosphatidylserine in the cytosol. isopentadecanoyl-CDPdiacylglycerol-serine O-phosphatidyltransferase (EC 2.7.8.8), encoded by CDA89422.1.
- Diisopentadecanoylphosphatidylserine + 2 H+ -> Diisopentadecanoylphosphatidylethanolamine + CO2 in the cytosol. isopentadecanoyl-phosphatidylserine decarboxylase (EC 4.1.1.65), encoded by CDA89423.1.
- CDP-1,2-diisoheptadecanoylglycerol + L-Serine -> Diisoheptadecanoylphosphatidylserine + CMP + 2 H+ in the cytosol. isoheptadecanoyl-CDPdiacylglycerol-serine O-phosphatidyltransferase (EC 2.7.8.8), encoded by CDA89422.1.
- 2 H+ + Diisoheptadecanoylphosphatidylserine -> Diisoheptadecanoylphosphatidylethanolamine + CO2 in the cytosol. isoheptadecanoyl-phosphatidylserine decarboxylase (EC 4.1.1.65), encoded by CDA89423.1.
- L-Serine + CDP-1,2-dioctadec-11-enoylglycerol -> phosphatidylserine dioctadec-11-enoyl + CMP + 2 H+ in the cytosol. Phosphatidylserine syntase (n-C18:1) (EC 2.7.8.8), encoded by CDA89422.1.
- 2 H+ + phosphatidylserine dioctadec-11-enoyl -> phosphatidylethanolamine dioctadec-11-enoyl + CO2 in the cytosol. Phosphatidylserine decarboxylase (n-C18:1) (EC 4.1.1.65), encoded by CDA89423.1.
- L-Serine + CDP-1,2-ditetradec-7-enoylglycerol -> CMP + 2 H+ + phosphatidylserine ditetradec-7-enoyl in the cytosol. Phosphatidylserine syntase (n-C14:1) (EC 2.7.8.8), encoded by CDA89422.1.
- phosphatidylserine ditetradec-7-enoyl + 2 H+ -> phosphatidylethanolamine ditetradec-7-enoyl + CO2 in the cytosol. Phosphatidylserine decarboxylase (n-C14:1) (EC 4.1.1.65), encoded by CDA89423.1.
- L-Serine + CDP-1,2-dihexadecanoylglycerol -> CMP + 2 H+ + phosphatidylserine dihexadecanoyl in the cytosol. Phosphatidylserine syntase (n-C16:0) (EC 2.7.8.8), encoded by CDA89422.1.
- phosphatidylserine dihexadecanoyl + 2 H+ -> phosphatidylethanolamine dihexadecanoyl + CO2 in the cytosol. Phosphatidylserine decarboxylase (n-C16:0) (EC 4.1.1.65), encoded by CDA89423.1.
- Glycerol-3-phosphate + CDP-1,2-dianteisoheptadecanoylglycerol <-> Dianteisoheptadecanoylphosphatidylglycerophosphate + CMP in the cytosol. anteisoheptadecanoyl-CDPdiacylglycerol:sn-glycerol-3-phosphate 3-phosphatidyltransferase (EC 2.7.8.5), encoded by CDA90475.1.
- Glycerol-3-phosphate + CDP-1,2-ditetradecanoylglycerol <-> Phosphatidylglycerophosphate ditetradecanoyl + CMP in the cytosol. Phosphatidylglycerol synthase (n-C14:0) (EC 2.7.8.5), encoded by CDA90475.1.
- Glycerol-3-phosphate + CDP-1,2-diisoheptadecanoylglycerol <-> Diisoheptadecanoylphosphatidylglycerophosphate + CMP in the cytosol. isoheptadecanoyl-CDPdiacylglycerol:sn-glycerol-3-phosphate 3-phosphatidyltransferase (EC 2.7.8.5), encoded by CDA90475.1.
- Palmitoyl-ACP + 2 H+ + Glycerol-3-phosphate -> ACP + 1-hexadecanoyl-sn-glycerol 3-phosphate in the cytosol. glycerol-3-phosphate acyltransferase (C16:0) (EC 2.3.1.15), encoded by CDA89411.1.
- 1-hexadec-9-enoyl-sn-glycerol 3-phosphate + H2O <-> 2 H+ + Glycerol-3-phosphate + hexadecenoate in the cytosol. Lysophospholipase L1 (2-acylglycerophosphotidate, n-C16:1) (periplasm) (EC 3.1.1.5), encoded by CDA90006.1 or CDA90676.1.
- Glycerol-3-phosphate + CDP-1,2-diisotetradecanoylglycerol <-> Diisotetradecanoylphosphatidylglycerophosphate + CMP in the cytosol. isotetradecanoyl-CDPdiacylglycerol:sn-glycerol-3-phosphate 3-phosphatidyltransferase (EC 2.7.8.5), encoded by CDA90475.1.
- 1-tetradecanoyl-sn-glycerol 3-phosphate + H2O <-> H+ + Glycerol-3-phosphate + Myristic acid in the cytosol. Lysophospholipase L1 (2-acylglycerophosphotidate, n-C14:0) (periplasm) (EC 3.1.1.5), encoded by CDA90006.1 or CDA90676.1.
- Glycerol-3-phosphate + CDP-1,2-didodecanoylglycerol <-> Phosphatidylglycerophosphate didodecanoyl + CMP in the cytosol. Phosphatidylglycerol synthase (n-C12:0) (EC 2.7.8.5), encoded by CDA90475.1.
- Glycerol-3-phosphate + CDP-1,2-dihexadec-9-enoylglycerol <-> Phosphatidylglycerophosphate dihexadec-9-enoyl + CMP in the cytosol. Phosphatidylglycerol synthase (n-C16:1) (EC 2.7.8.5), encoded by CDA90475.1.
- 2-Acyl-sn-glycero-3-phosphoethanolamine tetradecanoyl + H2O <-> Myristic acid + H+ + Glycerophosphoethanolamine in the cytosol. Lysophospholipase L2 (2-acylglycerophosphoethanolamine, n-C14:0) (EC 3.1.1.5), encoded by CDA90006.1 or CDA90676.1.
- 2-Acyl-sn-glycero-3-phosphoethanolamine octadec-11-enoyl + H2O <-> H+ + Glycerophosphoethanolamine + octadecenoate in the cytosol. Lysophospholipase L2 (2-acylglycerophosphoethanolamine, n-C18:1) (EC 3.1.1.5), encoded by CDA90006.1 or CDA90676.1.
- 2-Acyl-sn-glycero-3-phosphoethanolamine (n-C18:0) + H2O <-> H+ + Glycerophosphoethanolamine + ocdca in the cytosol. Lysophospholipase L2 (2-acylglycerophosphoethanolamine, n-C18:0) (EC 3.1.1.5), encoded by CDA90006.1 or CDA90676.1.
- 1-Acyl-sn-glycero-3-phosphoethanolamine tetradecanoyl + H2O <-> H+ + Glycerophosphoethanolamine + Myristic acid in the cytosol. Lysophospholipase L1 (2-acylglycerophosphoethanolamine, n-C14:0) (periplasm) (EC 3.1.1.5), encoded by CDA90006.1 or CDA90676.1.
- 1-Acyl-sn-glycero-3-phosphoethanolamine dodecanoyl + H2O <-> H+ + Glycerophosphoethanolamine + ddca in the cytosol. Lysophospholipase L1 (2-acylglycerophosphoethanolamine, n-C12:0) (periplasm) (EC 3.1.1.5), encoded by CDA90006.1 or CDA90676.1.
- 1-Acyl-sn-glycero-3-phosphoethanolamine hexadecanoyl + H2O <-> H+ + Palmitate + Glycerophosphoethanolamine in the cytosol. Lysophospholipase L1 (2-acylglycerophosphoethanolamine, n-C16:0) (periplasm) (EC 3.1.1.5), encoded by CDA90006.1 or CDA90676.1.
- 1-Acyl-sn-glycero-3-phosphoglycerol hexadecanoyl + H2O <-> H+ + Palmitate + Glycerophosphoglycerol in the cytosol. Lysophospholipase L1 (2-acylglycerophosphoglycerol, n-C16:0) (periplasm) (EC 3.1.1.5), encoded by CDA90006.1 or CDA90676.1.
- 2-Acyl-sn-glycero-3-phosphoglycerol hexadecanoyl + H2O <-> H+ + Palmitate + Glycerophosphoglycerol in the cytosol. Lysophospholipase L2 (2-acylglycerophosphoglycerol, n-C16:0) (EC 3.1.1.5), encoded by CDA90006.1 or CDA90676.1.
- Glycerophosphoglycerol + H2O -> Glycerol + H+ + Glycerol-3-phosphate in the cytosol. Glycerophosphodiester phosphodiesterase (Glycerophosphoglycerol) (EC 3.1.4.46), encoded by CDA90509.1.